One subsystem of Lactobacillus paracasei strain TK1501 (Tjmoutinho/Lactobacillus), a genome-scale metabolic model of Lacticaseibacillus paracasei: 111 reactions and 116 genes.
The model file names no subsystems; reactions are grouped by the subsystem or pathway that their identifiers have in BiGG, VMH, KEGG or MetaCyc, so a group may be only a fragment of its pathway.

reaction | equation | compartment | EC | gene rule | PMID
hydrogenase (ubiquinone-8: 2 protons) | 2 H+ [cytosol] + H2 [cytosol] + Ubiquinone-8 [cytosol] => 2 H+ [extracellular] + Ubiquinol-8 [cytosol] | several | 1.18.99.1 | 1597_._127_._peg_._15 or 1597_._127_._peg_._16 or 1597_._127_._peg_._2154 | -
L-methionine R-oxide transport via ABC system | H2O [cytosol] + ATP [cytosol] + L-methionine R-oxide [extracellular] => ADP [cytosol] + Phosphate [cytosol] + H+ [cytosol] + L-methionine R-oxide [cytosol] | several | - | (1597_._127_._peg_._1177 or 1597_._127_._peg_._1180 or 1597_._127_._peg_._488) and 1597_._127_._peg_._1182 | -
Lead (Pb+2) ABC transporter | H2O [cytosol] + ATP [cytosol] + Pb [cytosol] => ADP [cytosol] + Phosphate [cytosol] + H+ [cytosol] + Pb [extracellular] | several | - | 1597_._127_._peg_._138 or 1597_._127_._peg_._1754 or 1597_._127_._peg_._81 | -
glycine transport in/out via proton symport | Glycine [extracellular] + H+ [extracellular] <=> Glycine [cytosol] + H+ [cytosol] | several | 2.A.3.1.- | 1597_._127_._peg_._964 | -
oligopeptide-transporting ATPase | H2O [cytosol] + ATP [cytosol] + L-alanylglycine [extracellular] => ADP [cytosol] + Phosphate [cytosol] + H+ [cytosol] + L-alanylglycine [cytosol] | several | 3.6.3.23, 3.A.1.5.- | (1597_._127_._peg_._1620 or 1597_._127_._peg_._1894) or (1597_._127_._peg_._1618 or 1597_._127_._peg_._1897) or (1597_._127_._peg_._1621 or 1597_._127_._peg_._1895) or (1597_._127_._peg_._1208 or 1597_._127_._peg_._1617 or 1597_._127_._peg_._208 or 1597_._127_._peg_._2822 or 1597_._127_._peg_._345) | -
Dipeptide transport via ABC system (ala-thr) | H2O [cytosol] + ATP [cytosol] + ala-L-Thr-L [extracellular] => ADP [cytosol] + Phosphate [cytosol] + H+ [cytosol] + ala-L-Thr-L [cytosol] | several | 3.A.1.5.- | (1597_._127_._peg_._1620 or 1597_._127_._peg_._1894) or (1597_._127_._peg_._1618 or 1597_._127_._peg_._1897) or (1597_._127_._peg_._1621 or 1597_._127_._peg_._1895) or (1597_._127_._peg_._1208 or 1597_._127_._peg_._1617 or 1597_._127_._peg_._208 or 1597_._127_._peg_._2822 or 1597_._127_._peg_._345) | -
Dipeptide transport via ABC system (ala-glu) | H2O [cytosol] + ATP [cytosol] + ala-L-glu-L [extracellular] => ADP [cytosol] + Phosphate [cytosol] + H+ [cytosol] + ala-L-glu-L [cytosol] | several | 3.A.1.5.- | (1597_._127_._peg_._1620 or 1597_._127_._peg_._1894) or (1597_._127_._peg_._1618 or 1597_._127_._peg_._1897) or (1597_._127_._peg_._1621 or 1597_._127_._peg_._1895) or (1597_._127_._peg_._1208 or 1597_._127_._peg_._1617 or 1597_._127_._peg_._208 or 1597_._127_._peg_._2822 or 1597_._127_._peg_._345) | -
salicin transport via PEP:Pyr PTS | Phosphoenolpyruvate [cytosol] + Salicin [extracellular] <=> Pyruvate [cytosol] + Salicin-6P [cytosol] | several | - | (1597_._127_._peg_._1034 or 1597_._127_._peg_._2133) and (1597_._127_._peg_._1034 or 1597_._127_._peg_._2133) and (1597_._127_._peg_._1034 or 1597_._127_._peg_._2133) and 1597_._127_._peg_._1771 | -
D-glucosamine transport via PEP:Pyr PTS | Phosphoenolpyruvate [cytosol] + GLUM [extracellular] <=> Pyruvate [cytosol] + D-Glucosamine phosphate [cytosol] | several | - | 1597_._127_._peg_._1771 | -
D-fructose transport via PEP:Pyr PTS | Phosphoenolpyruvate [cytosol] + D-Fructose [extracellular] <=> Pyruvate [cytosol] + D-fructose-1-phosphate [cytosol] | several | - | 1597_._127_._peg_._1348 and 1597_._127_._peg_._1348 and 1597_._127_._peg_._1348 and 1597_._127_._peg_._1771 | -
mannitol transport via PEP:Pyr PTS | Phosphoenolpyruvate [cytosol] + D-Mannitol [extracellular] <=> Pyruvate [cytosol] + D-mannitol-1-phosphate [cytosol] | several | - | (1597_._127_._peg_._2932 or 1597_._127_._peg_._455) and (1597_._127_._peg_._2932 or 1597_._127_._peg_._455) and 1597_._127_._peg_._1771 and 1597_._127_._peg_._2930 | -
maltose transport via PEP:Pyr PTS | Phosphoenolpyruvate [cytosol] + Maltose [extracellular] <=> Pyruvate [cytosol] + maltose-6-phosphate [cytosol] | several | - | (1597_._127_._peg_._2691 or 1597_._127_._peg_._2692) and (1597_._127_._peg_._2691 or 1597_._127_._peg_._2692) and 1597_._127_._peg_._1771 | -
sucrose transport via PEP:Pyr PTS | Phosphoenolpyruvate [cytosol] + Sucrose [extracellular] <=> Pyruvate [cytosol] + 6-Phosphosucrose [cytosol] | several | - | (1597_._127_._peg_._2045 or 1597_._127_._peg_._2046) and (1597_._127_._peg_._2045 or 1597_._127_._peg_._2046) and 1597_._127_._peg_._1771 | -
Galactitol transport via PEP:Pyr PTS | Phosphoenolpyruvate [cytosol] + Dulcose [extracellular] <=> Pyruvate [cytosol] + Galactitol 1-phosphate [cytosol] | several | - | (1597_._127_._peg_._2644 or 1597_._127_._peg_._2712) and (1597_._127_._peg_._2645 or 1597_._127_._peg_._2714) and (1597_._127_._peg_._2658 or 1597_._127_._peg_._2713 or 1597_._127_._peg_._329) and 1597_._127_._peg_._1771 | -
N-Acetyl-D-glucosamine transport via PEP:Pyr PTS | Phosphoenolpyruvate [cytosol] + N-Acetyl-D-glucosamine [extracellular] <=> Pyruvate [cytosol] + N-Acetyl-D-glucosamine 6-phosphate [cytosol] | several | - | 1597_._127_._peg_._1771 | -
arbutin transport via PEP:Pyr PTS | Phosphoenolpyruvate [cytosol] + Ursin [extracellular] <=> Pyruvate [cytosol] + Arbutin-6P [cytosol] | several | - | (1597_._127_._peg_._1034 or 1597_._127_._peg_._2133) and (1597_._127_._peg_._1034 or 1597_._127_._peg_._2133) and (1597_._127_._peg_._1034 or 1597_._127_._peg_._2133) and 1597_._127_._peg_._1771 | -
D-sorbitol transport via PEP:Pyr PTS | Phosphoenolpyruvate [cytosol] + Sorbitol [extracellular] <=> Pyruvate [cytosol] + Sorbitol 6-phosphate [cytosol] | several | - | 1597_._127_._peg_._1771 and 1597_._127_._peg_._2739 and 1597_._127_._peg_._2741 | -
D-mannose transport via PEP:Pyr PTS | Phosphoenolpyruvate [cytosol] + D-Mannose [extracellular] <=> Pyruvate [cytosol] + D-mannose-6-phosphate [cytosol] | several | - | (1597_._127_._peg_._2856 or 1597_._127_._peg_._426) or ((1597_._127_._peg_._2776 or 1597_._127_._peg_._2858) and (1597_._127_._peg_._2858 or 1597_._127_._peg_._481) and 1597_._127_._peg_._1771 and 1597_._127_._peg_._2857) | -
D-glucose transport via PEP:Pyr PTS | D-Glucose [extracellular] + Phosphoenolpyruvate [cytosol] <=> Pyruvate [cytosol] + D-glucose-6-phosphate [cytosol] | several | - | 1597_._127_._peg_._1771 or ((1597_._127_._peg_._2691 or 1597_._127_._peg_._2692) and (1597_._127_._peg_._2691 or 1597_._127_._peg_._2692)) | -
trehalose transport via PEP:Pyr PTS | Phosphoenolpyruvate [cytosol] + TRHL [extracellular] <=> Pyruvate [cytosol] + Trehalose 6-phosphate [cytosol] | several | - | 1597_._127_._peg_._1771 and 1597_._127_._peg_._580 and 1597_._127_._peg_._580 | -
cellobiose transport via PEP:Pyr PTS | Phosphoenolpyruvate [cytosol] + CELB [extracellular] <=> Pyruvate [cytosol] + cellobiose 6-phoshate [cytosol] | several | - | ((1597_._127_._peg_._1789 or 1597_._127_._peg_._2654 or 1597_._127_._peg_._2843 or 1597_._127_._peg_._522) and (1597_._127_._peg_._1791 or 1597_._127_._peg_._2648 or 1597_._127_._peg_._2846 or 1597_._127_._peg_._521)) or (1597_._127_._peg_._1792 or 1597_._127_._peg_._2198 or 1597_._127_._peg_._2649 or 1597_._127_._peg_._2845 or 1597_._127_._peg_._523) | -
Cadmium-translocating P-type ATPase | H2O [cytosol] + ATP [cytosol] + Cd2+ [cytosol] => ADP [cytosol] + Phosphate [cytosol] + H+ [cytosol] + Cd2+ [extracellular] | several | 3.6.3.3, 3.6.3.46, 3.A.3.-.- | 1597_._127_._peg_._138 or 1597_._127_._peg_._1754 or 1597_._127_._peg_._81 | -
ATP phosphohydrolase (glycerol-3-phosphate-importing) | H2O [cytosol] + ATP [cytosol] + Glycerol-3-phosphate [extracellular] => ADP [cytosol] + Phosphate [cytosol] + H+ [cytosol] + Glycerol-3-phosphate [cytosol] | several | 3.6.3.20, 7.6.2.j | 1597_._127_._peg_._2790 or 1597_._127_._peg_._2788 or 1597_._127_._peg_._2789 | -
H2Ot5 | H2O [cytosol] => H2O [extracellular] | several | - | - | -
oligopeptide-transporting ATPase | H2O [cytosol] + ATP [cytosol] + Cys-Gly [extracellular] => ADP [cytosol] + Phosphate [cytosol] + H+ [cytosol] + Cys-Gly [cytosol] | several | 3.6.3.23, 3.A.1.5.- | (1597_._127_._peg_._1620 or 1597_._127_._peg_._1894) or (1597_._127_._peg_._1618 or 1597_._127_._peg_._1897) or (1597_._127_._peg_._1621 or 1597_._127_._peg_._1895) or (1597_._127_._peg_._1208 or 1597_._127_._peg_._1617 or 1597_._127_._peg_._208 or 1597_._127_._peg_._2822 or 1597_._127_._peg_._345) | -
D-gluconate transport via proton symport, reversible | H+ [extracellular] + GLCN [extracellular] <=> H+ [cytosol] + GLCN [cytosol] | several | - | 1597_._127_._peg_._273 | -
Ammonia transport via diffusion | NH3 [extracellular] <=> NH3 [cytosol] | several | - | 1597_._127_._peg_._604 | -
hexanesulfonate transport via ABC system | H2O [cytosol] + ATP [cytosol] + hexanesulfonate [extracellular] => ADP [cytosol] + Phosphate [cytosol] + H+ [cytosol] + hexanesulfonate [cytosol] | several | - | 1597_._127_._peg_._2404 | -
iron (II) transport via ABC system | H2O [cytosol] + ATP [cytosol] + Fe2+ [extracellular] => ADP [cytosol] + Phosphate [cytosol] + H+ [cytosol] + Fe2+ [cytosol] | several | - | 1597_._127_._peg_._1835 | -
oligopeptide-transporting ATPase | H2O [cytosol] + ATP [cytosol] + Gly-Met [extracellular] => ADP [cytosol] + Phosphate [cytosol] + H+ [cytosol] + Gly-Met [cytosol] | several | 3.6.3.23, 3.A.1.5.- | (1597_._127_._peg_._1620 or 1597_._127_._peg_._1894) or (1597_._127_._peg_._1618 or 1597_._127_._peg_._1897) or (1597_._127_._peg_._1621 or 1597_._127_._peg_._1895) or (1597_._127_._peg_._1208 or 1597_._127_._peg_._1617 or 1597_._127_._peg_._208 or 1597_._127_._peg_._2822 or 1597_._127_._peg_._345) | -
phosphate-transporting ATPase | H2O [cytosol] + ATP [cytosol] + Phosphate [extracellular] <=> ADP [cytosol] + 2 Phosphate [cytosol] + H+ [cytosol] | several | 3.6.3.27, 3.A.1.7.-, 7.3.2.1 | (1597_._127_._peg_._1285 or 1597_._127_._peg_._865) and (1597_._127_._peg_._868 or 1597_._127_._peg_._869) and 1597_._127_._peg_._866 and 1597_._127_._peg_._867 | -
nonpolar-amino-acid-transporting ATPase | H2O [cytosol] + ATP [cytosol] + L-Methionine [extracellular] => ADP [cytosol] + Phosphate [cytosol] + L-Methionine [cytosol] + H+ [cytosol] | several | 3.6.3.22 | (1597_._127_._peg_._1177 or 1597_._127_._peg_._1180 or 1597_._127_._peg_._488) and 1597_._127_._peg_._1182 | -
cytochrome oxidase bo3 (ubiquinol-8: 2.5 protons) | 0.5 O2 [cytosol] + 2.5 H+ [cytosol] + Ubiquinol-8 [cytosol] => H2O [cytosol] + 2.5 H+ [extracellular] + Ubiquinone-8 [cytosol] | several | - | (1597_._127_._peg_._15 or 1597_._127_._peg_._16 or 1597_._127_._peg_._2153) and (1597_._127_._peg_._15 or 1597_._127_._peg_._16 or 1597_._127_._peg_._2154) | -
Choline ABC transport | H2O [cytosol] + ATP [cytosol] + Choline sulfate [extracellular] => ADP [cytosol] + Phosphate [cytosol] + H+ [cytosol] + Choline sulfate [cytosol] | several | - | 1597_._127_._peg_._76 | -
zinc transport via ABC system | H2O [cytosol] + ATP [cytosol] + Zn2+ [extracellular] => ADP [cytosol] + Phosphate [cytosol] + Zn2+ [cytosol] + H+ [cytosol] | several | 3.A.1.15.-, 7.2.2.s | 1597_._127_._peg_._275 | -
choline transport via ABC system | H2O [cytosol] + ATP [cytosol] + Choline [extracellular] => ADP [cytosol] + Phosphate [cytosol] + H+ [cytosol] + Choline [cytosol] | several | - | 1597_._127_._peg_._76 | -
oligopeptide-transporting ATPase | H2O [cytosol] + ATP [cytosol] + ala-L-asp-L [extracellular] => ADP [cytosol] + Phosphate [cytosol] + H+ [cytosol] + ala-L-asp-L [cytosol] | several | 3.6.3.23, 3.A.1.5.- | (1597_._127_._peg_._1620 or 1597_._127_._peg_._1894) or (1597_._127_._peg_._1618 or 1597_._127_._peg_._1897) or (1597_._127_._peg_._1621 or 1597_._127_._peg_._1895) or (1597_._127_._peg_._1208 or 1597_._127_._peg_._1617 or 1597_._127_._peg_._208 or 1597_._127_._peg_._2822 or 1597_._127_._peg_._345) | -
melibiose transport in via symport | H+ [extracellular] + Melibiose [extracellular] <=> H+ [cytosol] + Melibiose [cytosol] | several | - | 1597_._127_._peg_._1830 | -
ethanesulfonate transport via ABC system | H2O [cytosol] + ATP [cytosol] + ethanesulfonate [extracellular] => ADP [cytosol] + Phosphate [cytosol] + H+ [cytosol] + ethanesulfonate [cytosol] | several | - | 1597_._127_._peg_._2404 | -
ATP phosphohydrolase (taurine-importing) | H2O [cytosol] + ATP [cytosol] + Taurine [extracellular] => ADP [cytosol] + Phosphate [cytosol] + H+ [cytosol] + Taurine [cytosol] | several | 3.6.3.36, 3.A.1.17.- | 1597_._127_._peg_._2404 or 1597_._127_._peg_._174 | -
2-dehydro-3-deoxy-D-gluconate transport via proton symport, reversible | H+ [extracellular] + 2-keto-3-deoxygluconate [extracellular] <=> H+ [cytosol] + 2-keto-3-deoxygluconate [cytosol] | several | - | 1597_._127_._peg_._2720 | -
Gly-Phe ABC transporters | H2O [cytosol] + ATP [cytosol] + Gly-Phe [extracellular] => ADP [cytosol] + Phosphate [cytosol] + H+ [cytosol] + Gly-Phe [cytosol] | several | 3.A.1.5.- | (1597_._127_._peg_._1620 or 1597_._127_._peg_._1894) or (1597_._127_._peg_._1618 or 1597_._127_._peg_._1897) or (1597_._127_._peg_._1621 or 1597_._127_._peg_._1895) or (1597_._127_._peg_._1208 or 1597_._127_._peg_._1617 or 1597_._127_._peg_._208 or 1597_._127_._peg_._2822 or 1597_._127_._peg_._345) | -
D-serine transport via proton symport | H+ [extracellular] + D-Serine [extracellular] <=> H+ [cytosol] + D-Serine [cytosol] | several | 2.A.3.1.- | 1597_._127_._peg_._964 | -
SERt2 | L-Serine [extracellular] + H+ [extracellular] <=> L-Serine [cytosol] + H+ [cytosol] | several | 2.A.42.-.- | 1597_._127_._peg_._964 | -
D-methionine transport via ABC system | H2O [cytosol] + ATP [cytosol] + D-Methionine [extracellular] => ADP [cytosol] + Phosphate [cytosol] + H+ [cytosol] + D-Methionine [cytosol] | several | 7.4.2.j | (1597_._127_._peg_._1177 or 1597_._127_._peg_._1180 or 1597_._127_._peg_._488) and 1597_._127_._peg_._1182 | -
Butyro-betaine ABC transport | H2O [cytosol] + ATP [cytosol] + Butyro-betaine [extracellular] => ADP [cytosol] + Phosphate [cytosol] + H+ [cytosol] + Butyro-betaine [cytosol] | several | - | (1597_._127_._peg_._2091 or 1597_._127_._peg_._2610 or 1597_._127_._peg_._377) and (1597_._127_._peg_._2092 or 1597_._127_._peg_._2610 or 1597_._127_._peg_._377) and (1597_._127_._peg_._2093 or 1597_._127_._peg_._2609 or 1597_._127_._peg_._378) | -
Gly-Cys ABC transporters | H2O [cytosol] + ATP [cytosol] + Gly-Cys [extracellular] => ADP [cytosol] + Phosphate [cytosol] + H+ [cytosol] + Gly-Cys [cytosol] | several | 3.A.1.5.- | (1597_._127_._peg_._1620 or 1597_._127_._peg_._1894) or (1597_._127_._peg_._1618 or 1597_._127_._peg_._1897) or (1597_._127_._peg_._1621 or 1597_._127_._peg_._1895) or (1597_._127_._peg_._1208 or 1597_._127_._peg_._1617 or 1597_._127_._peg_._208 or 1597_._127_._peg_._2822 or 1597_._127_._peg_._345) | -
Xanthine ion-coupled transport | H+ [extracellular] + XAN [extracellular] <=> H+ [cytosol] + XAN [cytosol] | several | 2.A.40.-.- | 1597_._127_._peg_._1046 | -
oligopeptide-transporting ATPase | H2O [cytosol] + ATP [cytosol] + Gly-Gln [extracellular] => ADP [cytosol] + Phosphate [cytosol] + H+ [cytosol] + Gly-Gln [cytosol] | several | 3.6.3.23, 3.A.1.5.- | (1597_._127_._peg_._1620 or 1597_._127_._peg_._1894) or (1597_._127_._peg_._1618 or 1597_._127_._peg_._1897) or (1597_._127_._peg_._1621 or 1597_._127_._peg_._1895) or (1597_._127_._peg_._1208 or 1597_._127_._peg_._1617 or 1597_._127_._peg_._208 or 1597_._127_._peg_._2822 or 1597_._127_._peg_._345) | -
riboflavin transport in via proton symport | H+ [extracellular] + Riboflavin [extracellular] <=> H+ [cytosol] + Riboflavin [cytosol] | several | - | 1597_._127_._peg_._1373 | -
ATP phosphohydrolase (disaccharide-importing) | H2O [cytosol] + ATP [cytosol] + Amylotriose [extracellular] => ADP [cytosol] + Phosphate [cytosol] + H+ [cytosol] + Amylotriose [cytosol] | several | 3.6.3.18 | 1597_._127_._peg_._921 | -
D-alanine transport via proton symport | H+ [extracellular] + D-Alanine [extracellular] <=> H+ [cytosol] + D-Alanine [cytosol] | several | 2.A.3.1.- | 1597_._127_._peg_._964 or 1597_._127_._peg_._964 | -
monosaccharide-transporting ATPase | H2O [cytosol] + ATP [cytosol] + Thyminose [extracellular] => ADP [cytosol] + Phosphate [cytosol] + H+ [cytosol] + Thyminose [cytosol] | several | 3.6.3.17 | 1597_._127_._peg_._370 and 1597_._127_._peg_._371 and 1597_._127_._peg_._372 | -
Maltose-ABC transport | H2O [cytosol] + ATP [cytosol] + Maltose [extracellular] => ADP [cytosol] + Phosphate [cytosol] + H+ [cytosol] + Maltose [cytosol] | several | 3.6.3.18, 3.6.3.19, 3.A.1.1.- | 1597_._127_._peg_._921 | -
Isethionate transport via ABC system | H2O [cytosol] + ATP [cytosol] + Isethionate [extracellular] => ADP [cytosol] + Phosphate [cytosol] + H+ [cytosol] + Isethionate [cytosol] | several | - | 1597_._127_._peg_._2404 | -
butanesulfonate transport via ABC system | H2O [cytosol] + ATP [cytosol] + butanesulfonate [extracellular] => ADP [cytosol] + Phosphate [cytosol] + H+ [cytosol] + butanesulfonate [cytosol] | several | - | 1597_._127_._peg_._2404 | -
L-lysine reversible transport via proton symport | L-Lysine [extracellular] + H+ [extracellular] <=> L-Lysine [cytosol] + H+ [cytosol] | several | - | 1597_._127_._peg_._1845 or 1597_._127_._peg_._1846 or 1597_._127_._peg_._438 | -
Glycine betaine transport via ABC system | H2O [cytosol] + ATP [cytosol] + BET [extracellular] => ADP [cytosol] + Phosphate [cytosol] + H+ [cytosol] + BET [cytosol] | several | 3.A.1.12.- | ((1597_._127_._peg_._2091 or 1597_._127_._peg_._2610 or 1597_._127_._peg_._377) and (1597_._127_._peg_._2092 or 1597_._127_._peg_._2610 or 1597_._127_._peg_._377) and (1597_._127_._peg_._2093 or 1597_._127_._peg_._2609 or 1597_._127_._peg_._378)) or (1597_._127_._peg_._2093 or 1597_._127_._peg_._2609 or 1597_._127_._peg_._378) | -
Gly-Try ABC transporters | H2O [cytosol] + ATP [cytosol] + Gly-Tyr [extracellular] => ADP [cytosol] + Phosphate [cytosol] + H+ [cytosol] + Gly-Tyr [cytosol] | several | 3.A.1.5.- | (1597_._127_._peg_._1620 or 1597_._127_._peg_._1894) or (1597_._127_._peg_._1618 or 1597_._127_._peg_._1897) or (1597_._127_._peg_._1621 or 1597_._127_._peg_._1895) or (1597_._127_._peg_._1208 or 1597_._127_._peg_._1617 or 1597_._127_._peg_._208 or 1597_._127_._peg_._2822 or 1597_._127_._peg_._345) | -
ATP phosphohydrolase (ferric-ion-transporting) | H2O [cytosol] + ATP [cytosol] + fe3 [extracellular] => ADP [cytosol] + Phosphate [cytosol] + H+ [cytosol] + fe3 [cytosol] | several | 3.6.3.30, 7.2.2.e | - | -
Proton sodium antiport | H+ [cytosol] + Na+ [extracellular] <=> H+ [extracellular] + Na+ [cytosol] | several | - | 1597_._127_._peg_._717 or 1597_._127_._peg_._594 or 1597_._127_._peg_._594 | -
manganese transport in via proton symport | Mn2+ [extracellular] + H+ [extracellular] => Mn2+ [cytosol] + H+ [cytosol] | several | 2.A.55.-.- | 1597_._127_._peg_._1938 or 1597_._127_._peg_._2359 or 1597_._127_._peg_._43 | -
cobalt transport in/out via permease (no H+) | Co2+ [cytosol] <=> Co2+ [extracellular] | several | - | 1597_._127_._peg_._39 or 1597_._127_._peg_._700 or 1597_._127_._peg_._840 | -
arsenobetaine transport in via ABC system | H2O [cytosol] + ATP [cytosol] + ARSENOBETAINE [extracellular] => ADP [cytosol] + Phosphate [cytosol] + H+ [cytosol] + ARSENOBETAINE [cytosol] | several | - | (1597_._127_._peg_._2091 or 1597_._127_._peg_._2610 or 1597_._127_._peg_._377) and (1597_._127_._peg_._2092 or 1597_._127_._peg_._2610 or 1597_._127_._peg_._377) and (1597_._127_._peg_._2093 or 1597_._127_._peg_._2609 or 1597_._127_._peg_._378) | -
L-methionine S-oxide transport via ABC system | H2O [cytosol] + ATP [cytosol] + L-Methionine S-oxide [extracellular] => ADP [cytosol] + Phosphate [cytosol] + H+ [cytosol] + L-Methionine S-oxide [cytosol] | several | - | (1597_._127_._peg_._1177 or 1597_._127_._peg_._1180 or 1597_._127_._peg_._488) and 1597_._127_._peg_._1182 | -
Mercury (Hg+2) ABC transporter | H2O [cytosol] + ATP [cytosol] + Hg2+ [cytosol] => ADP [cytosol] + Phosphate [cytosol] + H+ [cytosol] + Hg2+ [extracellular] | several | - | 1597_._127_._peg_._138 or 1597_._127_._peg_._1754 or 1597_._127_._peg_._81 | -
oligopeptide-transporting ATPase | H2O [cytosol] + ATP [cytosol] + Ala-Leu [extracellular] => ADP [cytosol] + Phosphate [cytosol] + H+ [cytosol] + Ala-Leu [cytosol] | several | 3.6.3.23, 3.A.1.5.- | (1597_._127_._peg_._1620 or 1597_._127_._peg_._1894) or (1597_._127_._peg_._1618 or 1597_._127_._peg_._1897) or (1597_._127_._peg_._1621 or 1597_._127_._peg_._1895) or (1597_._127_._peg_._1208 or 1597_._127_._peg_._1617 or 1597_._127_._peg_._208 or 1597_._127_._peg_._2822 or 1597_._127_._peg_._345) | -
cysteate transport via ABC system | H2O [cytosol] + ATP [cytosol] + L-Cysteate [extracellular] => ADP [cytosol] + Phosphate [cytosol] + H+ [cytosol] + L-Cysteate [cytosol] | several | - | 1597_._127_._peg_._2404 | -
oligopeptide-transporting ATPase | H2O [cytosol] + ATP [cytosol] + gly-asp-L [extracellular] => ADP [cytosol] + Phosphate [cytosol] + H+ [cytosol] + gly-asp-L [cytosol] | several | 3.6.3.23 | (1597_._127_._peg_._1620 or 1597_._127_._peg_._1894) or (1597_._127_._peg_._1618 or 1597_._127_._peg_._1897) or (1597_._127_._peg_._1621 or 1597_._127_._peg_._1895) or (1597_._127_._peg_._1208 or 1597_._127_._peg_._1617 or 1597_._127_._peg_._208 or 1597_._127_._peg_._2822 or 1597_._127_._peg_._345) | -
MOPS transport via ABC system | H2O [cytosol] + ATP [cytosol] + MOPS [extracellular] => ADP [cytosol] + Phosphate [cytosol] + H+ [cytosol] + MOPS [cytosol] | several | - | 1597_._127_._peg_._2404 | -
cytochrome oxidase bd (menaquinol-8: 2 protons) | 0.5 O2 [cytosol] + 2 H+ [cytosol] + Menaquinol 8 [cytosol] => H2O [cytosol] + 2 H+ [extracellular] + Menaquinone 8 [cytosol] | several | - | (1597_._127_._peg_._15 or 1597_._127_._peg_._16 or 1597_._127_._peg_._2154) or (1597_._127_._peg_._15 or 1597_._127_._peg_._16 or 1597_._127_._peg_._2153) | -
Crotono-betaine ABC transport | H2O [cytosol] + ATP [cytosol] + crotonobetaine [extracellular] => ADP [cytosol] + Phosphate [cytosol] + H+ [cytosol] + crotonobetaine [cytosol] | several | - | (1597_._127_._peg_._2091 or 1597_._127_._peg_._2610 or 1597_._127_._peg_._377) and (1597_._127_._peg_._2092 or 1597_._127_._peg_._2610 or 1597_._127_._peg_._377) and (1597_._127_._peg_._2093 or 1597_._127_._peg_._2609 or 1597_._127_._peg_._378) | -
sulfoacetate transport via ABC system | H2O [cytosol] + ATP [cytosol] + Sulfoacetate [extracellular] => ADP [cytosol] + Phosphate [cytosol] + H+ [cytosol] + Sulfoacetate [cytosol] | several | - | 1597_._127_._peg_._2404 | -
Dipeptide transport via ABC system (gly-pro-L) | H2O [cytosol] + ATP [cytosol] + gly-pro-L [extracellular] => ADP [cytosol] + Phosphate [cytosol] + H+ [cytosol] + gly-pro-L [cytosol] | several | 3.A.1.5.- | (1597_._127_._peg_._1620 or 1597_._127_._peg_._1894) or (1597_._127_._peg_._1618 or 1597_._127_._peg_._1897) or (1597_._127_._peg_._1621 or 1597_._127_._peg_._1895) or (1597_._127_._peg_._1208 or 1597_._127_._peg_._1617 or 1597_._127_._peg_._208 or 1597_._127_._peg_._2822 or 1597_._127_._peg_._345) | -
maltohexaose transport via ABC system | H2O [cytosol] + ATP [cytosol] + Maltohexaose [extracellular] => ADP [cytosol] + Phosphate [cytosol] + H+ [cytosol] + Maltohexaose [cytosol] | several | - | 1597_._127_._peg_._921 | -
Gly-Leu ABC transporters | H2O [cytosol] + ATP [cytosol] + Gly-Leu [extracellular] => ADP [cytosol] + Phosphate [cytosol] + H+ [cytosol] + Gly-Leu [cytosol] | several | 3.A.1.5.- | (1597_._127_._peg_._1620 or 1597_._127_._peg_._1894) or (1597_._127_._peg_._1618 or 1597_._127_._peg_._1897) or (1597_._127_._peg_._1621 or 1597_._127_._peg_._1895) or (1597_._127_._peg_._1208 or 1597_._127_._peg_._1617 or 1597_._127_._peg_._208 or 1597_._127_._peg_._2822 or 1597_._127_._peg_._345) | -
ABC-type manganese permease complex | H2O [cytosol] + ATP [cytosol] + Mn2+ [extracellular] => ADP [cytosol] + Phosphate [cytosol] + Mn2+ [cytosol] + H+ [cytosol] | several | 3.6.3.35, 3.A.1.15.-, 7.2.2.c | 1597_._127_._peg_._2367 and 1597_._127_._peg_._2368 and 1597_._127_._peg_._2369 | -
O2 transport via diffusion | O2 [extracellular] <=> O2 [cytosol] | several | - | - | -
Dipeptide transport via ABC system (gly-glu) | H2O [cytosol] + ATP [cytosol] + gly-glu-L [extracellular] => ADP [cytosol] + Phosphate [cytosol] + H+ [cytosol] + gly-glu-L [cytosol] | several | - | (1597_._127_._peg_._1620 or 1597_._127_._peg_._1894) or (1597_._127_._peg_._1618 or 1597_._127_._peg_._1897) or (1597_._127_._peg_._1621 or 1597_._127_._peg_._1895) or (1597_._127_._peg_._1208 or 1597_._127_._peg_._1617 or 1597_._127_._peg_._208 or 1597_._127_._peg_._2822 or 1597_._127_._peg_._345) | -
methanesulfonate transport via ABC system | H2O [cytosol] + ATP [cytosol] + methanesulfonate [extracellular] => ADP [cytosol] + Phosphate [cytosol] + H+ [cytosol] + methanesulfonate [cytosol] | several | - | 1597_._127_._peg_._2404 | -
oligopeptide-transporting ATPase | H2O [cytosol] + ATP [cytosol] + Ala-Gln [extracellular] => ADP [cytosol] + Phosphate [cytosol] + H+ [cytosol] + Ala-Gln [cytosol] | several | 3.6.3.23, 3.A.1.5.- | (1597_._127_._peg_._1620 or 1597_._127_._peg_._1894) or (1597_._127_._peg_._1618 or 1597_._127_._peg_._1897) or (1597_._127_._peg_._1621 or 1597_._127_._peg_._1895) or (1597_._127_._peg_._1208 or 1597_._127_._peg_._1617 or 1597_._127_._peg_._208 or 1597_._127_._peg_._2822 or 1597_._127_._peg_._345) | -
Uracil permease | H+ [extracellular] + Uracil [extracellular] <=> H+ [cytosol] + Uracil [cytosol] | several | 2.A.40.-.- | 1597_._127_._peg_._1464 | -
ATP phosphohydrolase (polar-amino-acid-importing) | H2O [cytosol] + ATP [cytosol] + L-Glutamine [extracellular] => ADP [cytosol] + Phosphate [cytosol] + L-Glutamine [cytosol] + H+ [cytosol] | several | 3.6.3.21, 7.4.2.1 | 1597_._127_._peg_._1972 or 1597_._127_._peg_._2876 | -
Dipeptide transport via ABC system (met-ala) | H2O [cytosol] + ATP [cytosol] + met-L-ala-L [extracellular] => ADP [cytosol] + Phosphate [cytosol] + H+ [cytosol] + met-L-ala-L [cytosol] | several | 3.A.1.5.- | (1597_._127_._peg_._1620 or 1597_._127_._peg_._1894) or (1597_._127_._peg_._1618 or 1597_._127_._peg_._1897) or (1597_._127_._peg_._1621 or 1597_._127_._peg_._1895) or (1597_._127_._peg_._1208 or 1597_._127_._peg_._1617 or 1597_._127_._peg_._208 or 1597_._127_._peg_._2822 or 1597_._127_._peg_._345) | -
Dipeptide transport via ABC system (gly-asn) | H2O [cytosol] + ATP [cytosol] + gly-asn-L [extracellular] => ADP [cytosol] + Phosphate [cytosol] + H+ [cytosol] + gly-asn-L [cytosol] | several | 3.A.1.5.- | (1597_._127_._peg_._1620 or 1597_._127_._peg_._1894) or (1597_._127_._peg_._1618 or 1597_._127_._peg_._1897) or (1597_._127_._peg_._1621 or 1597_._127_._peg_._1895) or (1597_._127_._peg_._1208 or 1597_._127_._peg_._1617 or 1597_._127_._peg_._208 or 1597_._127_._peg_._2822 or 1597_._127_._peg_._345) | -
Potassium uptake | K+ [extracellular] <=> K+ [cytosol] | several | 1.A.1.-.- | 1597_._127_._peg_._768 | -
oligopeptide-transporting ATPase | H2O [cytosol] + ATP [cytosol] + Ala-His [extracellular] => ADP [cytosol] + Phosphate [cytosol] + H+ [cytosol] + Ala-His [cytosol] | several | 3.6.3.23, 3.A.1.5.- | (1597_._127_._peg_._1620 or 1597_._127_._peg_._1894) or (1597_._127_._peg_._1618 or 1597_._127_._peg_._1897) or (1597_._127_._peg_._1621 or 1597_._127_._peg_._1895) or (1597_._127_._peg_._1208 or 1597_._127_._peg_._1617 or 1597_._127_._peg_._208 or 1597_._127_._peg_._2822 or 1597_._127_._peg_._345) | -
thiamine transport via ABC system | H2O [cytosol] + ATP [cytosol] + Thiamin [extracellular] => ADP [cytosol] + Phosphate [cytosol] + H+ [cytosol] + Thiamin [cytosol] | several | 7.6.2.p | 1597_._127_._peg_._351 and 1597_._127_._peg_._352 | -
Myo-inositol transporter 1 | H+ [extracellular] + L-Inositol [extracellular] <=> H+ [cytosol] + L-Inositol [cytosol] | several | - | 1597_._127_._peg_._1769 or 1597_._127_._peg_._260 | -
CO2 transporter via diffusion | CO2 [extracellular] <=> CO2 [cytosol] | several | - | - | -
chlorideion transport out via diffusion | Cl- [extracellular] => Cl- [cytosol] | several | - | - | -
nonpolar-amino-acid-transporting ATPase | H2O [cytosol] + ATP [cytosol] + L-Isoleucine [extracellular] => ADP [cytosol] + Phosphate [cytosol] + H+ [cytosol] + L-Isoleucine [cytosol] | several | 3.6.3.22 | - | -
ATP phosphohydrolase (polar-amino-acid-importing) | H2O [cytosol] + ATP [cytosol] + L-Arginine [extracellular] => ADP [cytosol] + Phosphate [cytosol] + L-Arginine [cytosol] + H+ [cytosol] | several | 3.6.3.21, 3.A.1.3.- | - | -
calcium transport in/out via proton antiporter | Ca2+ [extracellular] + H+ [cytosol] => Ca2+ [cytosol] + H+ [extracellular] | several | 2.A.19.-.- | - | -
spermidine transport via ABC system | H2O [cytosol] + ATP [cytosol] + Spermidine [extracellular] => ADP [cytosol] + Phosphate [cytosol] + H+ [cytosol] + Spermidine [cytosol] | several | 3.6.3.31 | - | -
sulfate transport in via proton symport | Sulfate [extracellular] + H+ [extracellular] => Sulfate [cytosol] + H+ [cytosol] | several | 2.A.53.-.- | - | -
Pantothenate sodium symporter | PAN [extracellular] + Na+ [extracellular] => PAN [cytosol] + Na+ [cytosol] | several | - | - | -
Heme transport via ABC system | H2O [cytosol] + ATP [cytosol] + Heme [extracellular] => ADP [cytosol] + Phosphate [cytosol] + Heme [cytosol] + H+ [cytosol] | several | - | - | -
Octadecanoate transport via proton symport | H+ [extracellular] + ocdca [extracellular] => H+ [cytosol] + ocdca [cytosol] | several | - | - | -
Menaquinone transport | Menaquinone 7 [extracellular] => Menaquinone 7 [cytosol] | several | - | - | -
folate transport via proton simport | H+ [extracellular] + Folate [extracellular] => H+ [cytosol] + Folate [cytosol] | several | - | - | -
L-tryptophan transport in via proton symport | L-Tryptophan [extracellular] + H+ [extracellular] => L-Tryptophan [cytosol] + H+ [cytosol] | several | 2.A.3.1.- | - | -
nonpolar-amino-acid-transporting ATPase | H2O [cytosol] + ATP [cytosol] + L-Valine [extracellular] => ADP [cytosol] + Phosphate [cytosol] + H+ [cytosol] + L-Valine [cytosol] | several | 3.6.3.22 | - | -
NADH dehydrogenase (demethylmenaquinone-8 & 2.8 protons) | NAD [cytosol] + 2.8 H+ [extracellular] + 2-Demethylmenaquinol 8 [cytosol] => NADH [cytosol] + 3.8 H+ [cytosol] + 2-Demethylmenaquinone 8 [cytosol] | several | 1.6.5.3 | - | -
NMN permease | Nicotinamide ribonucleotide [extracellular] => Nicotinamide ribonucleotide [cytosol] | several | - | - | -
Copper transport via ABC system | H2O [cytosol] + ATP [cytosol] + Cu2+ [extracellular] => ADP [cytosol] + Phosphate [cytosol] + Cu2+ [cytosol] + H+ [cytosol] | several | - | 1597_._127_._peg_._138 or 1597_._127_._peg_._1754 or 1597_._127_._peg_._81 | -
Copper-transporting ATPase | H2O [cytosol] + ATP [cytosol] + Cu2+ [cytosol] => ADP [cytosol] + Phosphate [cytosol] + Cu2+ [extracellular] + H+ [cytosol] | several | 3.6.3.-, 3.6.3.4, 3.A.3.-.- | 1597_._127_._peg_._138 or 1597_._127_._peg_._1754 or 1597_._127_._peg_._81 | -
Mg2+-importing ATPase | H2O [cytosol] + ATP [cytosol] + Mg [extracellular] => ADP [cytosol] + Phosphate [cytosol] + H+ [cytosol] + Mg [cytosol] | several | 3.6.3.2, 7.2.2.m | - | -
magnesium transport in/out via permease (no H+) | Mg [cytosol] <=> Mg [extracellular] | several | 1.A.35.-.- | 1597_._127_._peg_._39 or 1597_._127_._peg_._700 or 1597_._127_._peg_._840 | -
monosaccharide-transporting ATPase | H2O [cytosol] + ATP [cytosol] + D-Ribose [extracellular] => ADP [cytosol] + Phosphate [cytosol] + H+ [cytosol] + D-Ribose [cytosol] | several | 3.6.3.17 | 1597_._127_._peg_._370 and 1597_._127_._peg_._371 and 1597_._127_._peg_._372 | -
D-ribose transport out via ABC system | H2O [cytosol] + ATP [cytosol] + D-Ribose [cytosol] => ADP [cytosol] + Phosphate [cytosol] + H+ [cytosol] + D-Ribose [extracellular] | several | 3.A.1.2.- | 1597_._127_._peg_._370 and 1597_._127_._peg_._371 and 1597_._127_._peg_._372 | -

Subsystem: Transport